Reactions with no subsystem in Fusobacterium animalis
Subsystem of 76859.52 (emmamglass/PATHGENN), a genome-scale metabolic model of Fusobacterium animalis. It holds 87 reactions and 78 genes.
Gene identifiers with a prefix, such as fus:HMPREF0409_00662, appear to be sequence matches in KEGG and can belong to other species.

reaction | equation | compartment | EC | gene rule | PMID
Hydrogen Sulfide Nadp Oxidoreductase | NADP + H2S + 3 H2O <-> NADPH + Sulfite + 5 H+ | cytosol | - | fus:HMPREF0409_00662 or fne:FSDG_00524 or fne:FSDG_00522 | -
O3-Acetyl-L-serine acetate-lyase (adding hydrogen sulfide) | H2S2O3 + O-Acetyl-L-serine + trdrd <-> L-Cysteine + trdox + Acetate + H+ + Sulfite | cytosol | 2.5.1.47, 2.5.1.49 | fus:HMPREF0409_00920 or fnc:HMPREF0946_00515 or fus:HMPREF0409_02231 | -
Acetate:citrate-(pro-3S)-lyase(thiol-form) ligase (AMP-forming) | Citrate (pro-3S)-lyase (thiol form) + ATP + Acetate <-> Citrate (pro-3S)-lyase (acetyl form) + PPi + AMP + H+ | cytosol | 6.2.1.22 | fus:HMPREF0409_00140 | -
Citrate Oxaloacetate-Lyase (Forming Acetate From The Pro-S Carboxymethyl Group Of Citrate) | Citrate <-> Acetate + Oxaloacetate | cytosol | 4.1.3.6 | fus:HMPREF0409_00014 or fnt:HMPREF0405_01917 or fnc:HMPREF0946_02024 | -
O-Succinylhomoserine (Thiol)-Lyase | L-Cysteine + O-Succinyl-L-homoserine -> Cystathionine + Succinate + H+ | cytosol | 2.5.1.48 | fnu:FN1745 | -
Protein biosynthesis | 0.5 L-Isoleucine + 0.5 L-Alanine + 0.25 L-Arginine + 0.5 L-Asparagine + 0.5 L-Aspartate + 0.05 L-Cysteine + 0.25 L-Glutamine + 0.5 L-Glutamate + 0.5 Glycine + 0.05 L-Histidine + 0.5 L-Leucine + 0.5 L-Lysine + 0.25 L-Methionine + 0.5 L-Phenylalanine + 0.25 L-Proline + 0.5 L-Serine + 0.5 L-Threonine + 0.05 L-Tryptophan + 0.25 L-Tyrosine + 0.5 L-Valine + H2O + 20 ATP -> Protein biosynthesis + 20 ADP + 20 Phosphate | cytosol | - | - | -
Biomass Reaction | 0.4 Protein biosynthesis + 0.15 RNA transcription + 0.05 DNA replication + 0.05 Lipid + 0.2 Cofactor Pool + 20 H2O + 20 ATP -> Biomass + 20 ADP + 20 Phosphate | cytosol | - | - | -
thiazole phosphate synthesis | ATP + L-Tyrosine + L-Cysteine + 1-deoxy-D-xylulose5-phosphate -> 4-Hydroxy-benzylalcohol + H2O + CO2 + PPi + AMP + L-Alanine + 2 H+ + 4-Methyl-5--2-phosphoethyl-thiazole | cytosol | - | - | -
N-Acetylmuramoyl-Ala amidohydrolase | N-Acetylmuramoyl-Ala + H2O <-> N-Acetyl-D-muramoate + L-Alanine | cytosol | 3.5.1.28 | srq:SR187_6300 or fnu:FN0164 or fne:FSDG_00794 or fus:HMPREF0409_01039 | -
4-hydroxy-benzyl-alcohol dehydrogenase | 4-Hydroxy-benzylalcohol + NAD -> p-Hydroxybenzaldehyde + NADH + H+ | cytosol | - | - | -
dTDPglucose 4-epimerase | dTDPglucose <-> dTDP-galactose | cytosol | 5.1.3.2 | fne:FSDG_02241 | -
3-Methyl-2-Oxobutanoate:Lipoamide Oxidoreductase(Decarboxylating And Acceptor-2-Methylpropanoylating) | 3-Methyl-2-oxobutanoate + Lipoamide + H+ -> S-(2-Methylpropionyl)-dihydrolipoamide + CO2 | cytosol | 1.2.4.4 | vbl:L21SP4_02476 or sta:STHERM_c19760 | -
2-oxoisovalerate dehydrogenase, putative / 3-methyl-2-oxobutanoate dehydrogenase, putative / branched-chain alpha-keto acid dehydrogenase E1 alpha subunit, putative | 2-Oxo-3-methylvalerate + H+ + Lipoamide <-> S-(2-Methylbutanoyl)-dihydrolipoamide + CO2 | cytosol | 1.2.4.4 | vbl:L21SP4_02476 or sta:STHERM_c19760 | -
ATP:adenylylsulfate 3'-phosphotransferase | Adenylylselenate + ATP <-> 3'-Phosphoadenylylselenate + ADP + H+ | cytosol | 2.7.1.25 | bvo:Pan97_30300 or cad:Curi_c25190 or azm:DM194_02820 or pmob:HG718_01310 or nmv:NITMOv2_0338 | -
Purine-Nucleoside:Phosphate Ribosyltransferase | Purine + Ribose 1-phosphate -> Nebularine + Phosphate | cytosol | 2.4.2.1 | fus:HMPREF0409_01225 or apv:Apar_0977 | -
Monocarboxylic acid amide amidohydrolase | Monocarboxylic acid amide + H2O <-> NH3 + Carboxylic acid | cytosol | 3.5.1.4 | vei:Veis_0353 or lagg:B0E33_10030 | -
glutathione-disulfide reductase | NADH + H+ + Oxidized glutathione <-> NAD + 2 GSH | cytosol | 1.8.1.7 | llm:llmg_2331 | -
precorrin-6Y C5,15-methyltransferase (decarboxylating) | Cobalt-precorrin 6B + 2 S-Adenosyl-L-methionine <-> Cobalt-precorrin 8 + CO2 + 2 S-Adenosyl-homocysteine + H+ | cytosol | 2.1.1.132 | cfm:BJL90_05880 or fus:HMPREF0409_00686 or fus:HMPREF0409_00688 | -
Udp-N-Acetyl-D-Galactosamine:D-Glucuronyl-N-Acetyl-1,3-Beta-D-Galactosaminylproteoglycan Beta-1,4-N-Acetylgalactosaminyltransferase | D-Glucuronyl-N-acetyl-1,3-beta-D-galactosaminylproteoglycan + UDP-N-acetyl-D-galactosamine <-> N-Acetyl-beta-D-galactosaminyl-1,4-beta-D-glucuronyl-N-acetyl-1,3- beta-D-galactosaminylproteoglycan + UDP | cytosol | 2.4.1.175 | this:HZT40_01845 | -
NADH:(quinone-acceptor) oxidoreductase | Vitamin K + NADH + H+ <-> Reduced Vitamin K + NAD | cytosol | 1.6.5.2 | mtp:Mthe_1261 or pcm:AY601_1670 | -
CTP:tRNA cytidylyltransferase | tRNA with a 3' cytidine + CTP <-> tRNA with a 3' CC + PPi + H+ | cytosol | 2.7.7.72 | tnr:Thena_1247 or jda:BW727_100661 or fus:HMPREF0409_00056 | -
ATP:tRNA adenylyltransferase | tRNA with a 3' CC + ATP <-> tRNA with a 3' CCA end + PPi + H+ | cytosol | 2.7.7.72 | tnr:Thena_1247 or jda:BW727_100661 or fus:HMPREF0409_00056 | -
[enzyme]-S-sulfanylcysteine:tRNA-uridine sulfurtransferase(ATP-hydrolysing) | tRNA uridine + C15812 + ATP <-> tRNA containing s2U + C15811 + PPi + AMP | cytosol | 2.8.1.4 | fus:HMPREF0409_01522 or fne:FSDG_00375 or rxy:Rxyl_1354 or fne:FSDG_00985 | -
4-amino-4-deoxy-alpha-L-arabinopyranosyl ditrans,octacis-undecaprenyl phosphate:KDO2-lipid A 4-amino-4-deoxy-alpha-L-arabinopyranosyltransferase | kdo2-lipid a + Undecaprenyl phosphate alpha-L-Ara4N <-> alpha-Kdo-(2->4)-alpha-Kdo-(2->6)-[4-P-L-Ara4N]-lipid A + (2Z,6Z,10Z,14Z,18Z,22Z,26Z,30Z,34E,38E)-3,7,11,15,19,23,27,31,35,39,43-undecamethyltetratetraconta-2,6,10,14,18,22,26,30,34,38,42-undecaen-1-yl phosphate | cytosol | 2.4.2.43 | oaq:DZC78_05535 or alm:AO498_13515 or dsa:Desal_2867 | -
UDP-glucose:ditrans,octacis-undecaprenyl-phosphate glucose phosphotransferase | (2Z,6Z,10Z,14Z,18Z,22Z,26Z,30Z,34E,38E)-3,7,11,15,19,23,27,31,35,39,43-undecamethyltetratetraconta-2,6,10,14,18,22,26,30,34,38,42-undecaen-1-yl phosphate + UDP-glucose <-> alpha-D-Glucopyranosyl-diphospho-ditrans,octacis-undecaprenol + UMP | cytosol | 2.7.8.31 | bbt:BBta_1068 | -
Undecaprenyl Phosphate-Alpha-L-Ara4N Transferase | Lipid IV(A) + Undecaprenyl phosphate alpha-L-Ara4N <-> Lipid IIA + (2Z,6Z,10Z,14Z,18Z,22Z,26Z,30Z,34E,38E)-3,7,11,15,19,23,27,31,35,39,43-undecamethyltetratetraconta-2,6,10,14,18,22,26,30,34,38,42-undecaen-1-yl phosphate | cytosol | 2.4.2.43 | oaq:DZC78_05535 or alm:AO498_13515 or dsa:Desal_2867 | -
Undecaprenyl Phosphate-Alpha-L-Ara4N Transferase | kdo2-lipid iva + Undecaprenyl phosphate alpha-L-Ara4N <-> 4'-alpha-L-Ara4N-alpha-KDO-(2->4)-alpha-KDO-(2->6)-lipid IVA + (2Z,6Z,10Z,14Z,18Z,22Z,26Z,30Z,34E,38E)-3,7,11,15,19,23,27,31,35,39,43-undecamethyltetratetraconta-2,6,10,14,18,22,26,30,34,38,42-undecaen-1-yl phosphate | cytosol | 2.4.2.43 | oaq:DZC78_05535 or alm:AO498_13515 or dsa:Desal_2867 | -
tRNA-guanine:queuine tRNA-ribosyltransferase | Base Q + tRNA guanine <-> tRNA queuine + Guanine | cytosol | 2.4.2.29 | psf:PSE_3210 or fus:HMPREF0409_01618 | -
(5-L-Glutamyl)-Peptide:Se-Methylselenocysteine 5-Glutamyltransferase | Se-Methylselenocysteine + (5-L-Glutamyl)-peptide <-> 5-L-Glutamyl-Se-methylselenocysteine + Peptide | cytosol | 2.3.2.2 | fnu:FN0941 or hpaz:K756_11830 or fnt:HMPREF0405_00895 | -
gamma-glutamyltranspeptidase family protein | Leukotriene C4 + H2O <-> LTD4 + 2-Aminoglutaric acid | cytosol | 2.3.2.2 | fnu:FN0941 or hpaz:K756_11830 or fnt:HMPREF0405_00895 | -
Gamma Glutamyl Beta Aminopropiononitrile Amidohydrolase | 2-Aminoglutaric acid + H+ + L-3-Cyanoalanine -> gamma-Glutamyl-3-aminopropiononitrile + H2O + CO2 | cytosol | - | fnu:FN0941 or hpaz:K756_11830 or fnt:HMPREF0405_00895 | -
Methanol Hydrogen Peroxide Oxidoreductase | Methanol + H2O2 -> Formaldehyde + 2 H2O | cytosol | 1.11.1.21, 1.11.1.6, 1.11.1.7 | rsa:RSal33209_0845 | -
3'(2'),5'-BISPHOSPHATE-NUCLEOTIDASE-RXN | Adenosine 3-5-bisphosphate + H2O -> Phosphate + AMP | cytosol | 3.1.3.7 | dat:HRM2_10850 or pdf:CD630DERM_13110 or fne:FSDG_00452 | -
Acetyl-Coa Carboxylase (Biotin-Dependent) | Carboxybiotin-carboxyl-carrier protein + Acetyl-CoA <-> Malonyl-CoA + Holo-[carboxylase] | cytosol | 6.4.1.2 | fus:HMPREF0409_01574 or fus:HMPREF0409_01573 | -
B-Ketoacyl Synthetase (Palmitate, N-C16:0) | 14 NADPH + Acetyl-CoA + 20 H+ + 7 Malonyl-CoA -> 6 H2O + 14 NADP + 8 CoA + 7 CO2 + Palmitate | cytosol | - | - | -
ATP:N-acetyl-D-glucosamine 1-phosphotransferase | ATP + N-Acetyl-beta-D-glucosamine <-> 2-acetamido-2-deoxy-1-O-phosphonato-alpha-D-glucopyranose + ADP + H+ | cytosol | 2.7.1.162 | sgn:SGRA_0649 or hdi:HDIA_0030 | -
R05617_c | 14 Farnesylfarnesylgeraniol + 37 1-4-Dihydroxy-2-naphthoate <-> 47 2dmmq7 + 27 CO2 + 14 PPi + 135 H+ | cytosol | - | fne:FSDG_01643 | -
rxn03282 | 5beta-Cholestane-3alpha,7alpha,26-triol + NAD <-> 3alpha,7alpha-Dihydroxy-5beta-cholestan-26-al + NADH + H+ | cytosol | 1.1.1.1 | thl:TEH_10190 | -
3alpha,7alpha-Dihydroxy-5beta-cholestan-26-al:NAD+ oxidoreductase | H2O + NAD + 3alpha,7alpha-Dihydroxy-5beta-cholestan-26-al <-> 3alpha,7alpha-Dihydroxy-5beta-cholestanate + NADH + 2 H+ | cytosol | 1.2.1.3 | fus:HMPREF0409_00162 | -
Acetaldehyde oxime hydro-lyase | Aldoxime <-> R-CN + H2O | cytosol | 4.99.1.5 | noh:G5V57_16060 | -
Atp:L-Selenomethione S-Adenosyltransferase | H2O + ATP + Selenomethionine <-> Se-Adenosylselenomethionine + Phosphate + PPi + H+ | cytosol | 2.5.1.6 | fus:HMPREF0409_01141 | -
Pled | 2 GTP <-> cdiGMP + 2 PPi + 2 H+ | cytosol | 2.7.7.65 | gtl:EP073_00665 or mbu:Mbur_1899 or twi:Thewi_2388 or mbu:Mbur_0878 or dap:Dacet_1843 or sua:Saut_0637 or ddf:DEFDS_0225 | -
Nicotinate Nucleotide Pyrophosphate Phosphoribosyltransferase Carboxylating | H+ + 5 PRPP + 3 Quinolinate -> 13 CO + 6 PPi + 3 Nicotinate ribonucleotide | cytosol | - | fus:HMPREF0409_01960 | -
carbon monoxide dehydrogenase complex | H2O + CO -> CO2 + H+ + H2 | cytosol | 1.2.99.- | - | -
UDP-N-acetyl-D-glucosamine:protein-O-beta-N-acetyl-D-glucosaminyl transferase | [Protein]-L-serine + UDP-N-acetylglucosamine <-> [Protein]-3-O-(N-acetyl-D-glucosaminyl)-L-serine + UDP | cytosol | 2.4.1.255 | bgm:CAL15_08045 | -
(S)-2-Acetolactate pyruvate-lyase (carboxylating) | 2-Hydroxyethyl-ThPP + Pyruvate <-> (2S)-2-hydroxy-2-methyl-3-oxobutanoate + TPP | cytosol | 2.2.1.6 | gfe:Gferi_13455 | -
(S)-2-Aceto-2-hydroxybutanoate pyruvate-lyase (carboxylating) | 2-Oxobutyrate + 2-Hydroxyethyl-ThPP <-> 2-Aceto-2-hydroxybutanoate + TPP | cytosol | 2.2.1.6 | gfe:Gferi_13455 | -
2-Acetolactate pyruvate-lyase (carboxylating) | Pyruvate + 2-Hydroxyethyl-ThPP <-> TPP + ALCTT | cytosol | 2.2.1.6 | gfe:Gferi_13455 | -
Cytochrome C Oxidase | 4 Cytochrome c2+ + O2 + 4 H+ <-> 4 Cytochrome c3+ + 2 H2O | cytosol | 1.7.2.1, 1.9.3.1 | hhy:Halhy_4875 | -
Fadh2:Nad+ Oxidoreductase | NADH + FAD + H+ <-> NAD + FADH2 | cytosol | 1.5.1.37 | phs:C2L64_40515 | -
2-Propyn-1-al:NAD+ oxidoreductase | 2-Propyn-1-al + H2O + NAD <-> Propynoate + NADH + 2 H+ | cytosol | 1.2.1.3 | fus:HMPREF0409_00162 | -
Udp Glucose Nad 6 Oxidoreductase | H2O + NAD + UDP-glucose -> NADH + 4 H+ + UDPglucuronate | cytosol | - | fpei:C4N17_06250 | -
Alpha-D-Glucuronate:N-Acetyl-Beta-D-Galactosaminyl-(1->4)-Beta-D-Glucuronosyl-Proteoglycan 3-Beta-Glucuronosyltransferase | N-Acetyl-beta-D-galactosaminyl-(1->4)-beta-D- glucuronosylproteoglycan + UDPglucuronate <-> beta-D-Glucuronosyl-(1->3)-N-acetyl-beta-D-galactosaminyl-(1->4)- beta-D-glucuronosylproteoglycan + UDP | cytosol | 2.4.1.226 | this:HZT40_01845 | -
N-acyl-L-homoserine-lactone lactonohydrolase | N-Acyl-L-homoserine lactone + H2O <-> N-Acyl-L-homoserine + H+ | cytosol | 3.1.1.81 | slp:Slip_0667 | -
4-(phosphonooxy)threonine:NAD oxidoreductase | NAD + 4-(Phosphonooxy)-threonine -> NADH + CO2 + 3-Amino-2-oxopropyl phosphate | cytosol | 1.1.1.262 | rhk:Kim5_PC00514 | -
Fatty Acid Biosynthesis (N-C18:0) | 16 NADPH + 15 H+ + Acetoacetyl-ACP + 7 Malonyl-acyl-carrierprotein- -> 8 H2O + 16 NADP + 7 CO2 + 7 ACP + Octadecanoyl-ACP | cytosol | - | - | -
glycerol-3-phosphate acyltransferase (C18:0) | Octadecanoyl-ACP + H+ + Glycerol-3-phosphate -> 1-octadecanoyl-sn-glycerol 3-phosphate + ACP | cytosol | 2.3.1.15 | - | -
1-octadecanoyl-sn-glycerol 3-phosphate O-acyltransferase (n-C18:0) | 1-octadecanoyl-sn-glycerol 3-phosphate + 2 H+ + Octadecanoyl-ACP -> 1,2-dioctadecanoyl-sn-glycerol 3-phosphate + ACP | cytosol | 2.3.1.51 | - | -
CDP-diacylglycerol synthetase (n-C18:0) | CTP + 1,2-dioctadecanoyl-sn-glycerol 3-phosphate -> PPi + H+ + CDP-1,2-dioctadecanoylglycerol | cytosol | 2.7.7.41 | - | -
Phosphatidylglycerol synthase (n-C18:0) | CDP-1,2-dioctadecanoylglycerol + Glycerol-3-phosphate -> Phosphatidylglycerophosphate dioctadecanoyl + CMP | cytosol | 2.7.8.5 | - | -
phosphatidylglycerol phosphate phosphatase (n-C18:0) | H2O + Phosphatidylglycerophosphate dioctadecanoyl -> Phosphatidylglycerol dioctadecanoyl + Phosphate + H+ | cytosol | 3.1.3.27 | - | -
Lipid composition | 0.005 Phosphatidylglycerophosphate dihexadecanoyl + 0.005 Phosphatidylglycerophosphate ditetradecanoyl + 0.005 Phosphatidylglycerol dioctadecanoyl + 0.005 Diglucosyl-1,2 dipalmitoylglycerol + 0.005 Diglucosyl-1,2 dimyristoylglycerol + 0.005 Monoglucosyl-1,2 dipalmitoylglycerol + 0.005 Monoglucosyl-1,2 dimyristoylglycerol -> Lipid | cytosol | - | - | -
Cofactor Pool | 0.005 Mn2+ + 0.005 Na+ + 0.005 Ca2+ + 0.005 K+ + 0.005 BIOT + 0.005 PAN + 0.005 Pyridoxol + 0.005 Folate + 0.005 Nicotinamide + 0.005 ABEE + 0.005 Riboflavin + 0.005 Thiamin + 0.005 Co2+ + 0.005 Mg + 0.005 Fe2+ + 0.005 Cl- + 0.005 Acetyl-CoA + 0.0005 CoA + 0.0005 FAD + 0.005 NAD + 0.005 NADH + 0.005 NADP + 0.005 NADPH + 0.005 ATP + 0.005 ADP + 0.5 Phosphate + 0.005 PPi + 0.005 GTP + 0.005 GDP -> Cofactor Pool | cytosol | - | - | -
rxn43627_c | H2O + NAD + 1-deoxy-D-xylulose5-phosphate -> NADH + H+ + D-Ribulose5-phosphate | cytosol | - | - | -
4-amino-2-methyl-5-phosphomethylpyrimidine synthetase | H2O + AIR -> 2 Formate + 4 H+ + 4-Amino-5-phosphomethyl-2-methylpyrimidine | cytosol | - | - | -
Sodium Pump | 3 Na+ [extracellular] + H2O [extracellular] + ATP [cytosol] + 2 K+ [extracellular] -> ADP [cytosol] + Phosphate [cytosol] + H+ [cytosol] + 2 K+ [cytosol] + 3 Na+ [cytosol] | several | 3.6.3.9, 7.2.2.l | - | -
glycerol-3-phosphate acyltransferase (C14:0) | Glycerol-3-phosphate + Myristoyl-ACP -> ACP + 1-tetradecanoyl-sn-glycerol 3-phosphate | cytosol | 2.3.1.15 | - | -
1-tetradecanoyl-sn-glycerol 3-phosphate O-acyltransferase (n-C14:0) | 1-tetradecanoyl-sn-glycerol 3-phosphate + H+ + Myristoyl-ACP -> 1,2-ditetradecanoyl-sn-glycerol 3-phosphate + ACP | cytosol | 2.3.1.51 | - | -
Phosphatidate phosphatase (n-C14:0) | H2O + 1,2-ditetradecanoyl-sn-glycerol 3-phosphate -> 1,2-Diacyl-sn-glycerol ditetradecanoyl + Phosphate + H+ | cytosol | 3.1.3.4 | - | -
myristoyl-UDP-glucosyltransferase (monoglucosyl) | UDP-glucose + 1,2-Diacyl-sn-glycerol ditetradecanoyl -> UDP + Monoglucosyl-1,2 dimyristoylglycerol | cytosol | - | - | -
myristoyl-UDP-glucosyltransferase (diglucosyl) | Monoglucosyl-1,2 dimyristoylglycerol + UDP-glucose -> Diglucosyl-1,2 dimyristoylglycerol + UDP | cytosol | - | - | -
CDP-diacylglycerol synthetase (n-C14:0) | CTP + 1,2-ditetradecanoyl-sn-glycerol 3-phosphate -> PPi + H+ + CDP-1,2-ditetradecanoylglycerol | cytosol | 2.7.7.41 | - | -
Phosphatidylglycerol synthase (n-C14:0) | CDP-1,2-ditetradecanoylglycerol + Glycerol-3-phosphate -> Phosphatidylglycerophosphate ditetradecanoyl + CMP | cytosol | 2.7.8.5 | - | -
DNA replication | dATP + 0.5 dCTP + TTP + 0.5 dGTP + 4 ATP + H2O -> DNA replication + 4 ADP + 4 Phosphate + PPi | cytosol | - | - | -
Glycerol-3-Phosphate: Acyl-Coa Acyltransferase (16:0) | H+ + Glycerol-3-phosphate + Palmitoyl-CoA -> 1-hexadecanoyl-sn-glycerol 3-phosphate + CoA | cytosol | 2.3.1.15 | - | -
palmitoyl-1-acylglycerol-3-phosphate O-acyltransferase | Palmitoyl-CoA + 1-hexadecanoyl-sn-glycerol 3-phosphate -> CoA + 1,2-dihexadecanoyl-sn-glycerol 3-phosphate | cytosol | 2.3.1.51 | - | -
CDP-diacylglycerol synthetase (n-C16:0) | 1,2-dihexadecanoyl-sn-glycerol 3-phosphate + CTP -> CDP-1,2-dihexadecanoylglycerol + PPi + H+ | cytosol | 2.7.7.41 | - | -
Phosphatidylglycerol synthase (n-C16:0) | Glycerol-3-phosphate + CDP-1,2-dihexadecanoylglycerol -> CMP + Phosphatidylglycerophosphate dihexadecanoyl | cytosol | 2.7.8.5 | - | -
Phosphatidate phosphatase (n-C16:0) | H2O + 1,2-dihexadecanoyl-sn-glycerol 3-phosphate -> Phosphate + H+ + 1,2-Diacyl-sn-glycerol dihexadecanoyl | cytosol | 3.1.3.4 | - | -
palmitoyl-UDP-glucosyltransferase (monoglucosyl) | 1,2-Diacyl-sn-glycerol dihexadecanoyl + UDP-glucose -> UDP + Monoglucosyl-1,2 dipalmitoylglycerol | cytosol | - | - | -
palmitoyl-UDP-glucosyltransferase (diglucosyl) | Monoglucosyl-1,2 dipalmitoylglycerol + UDP-glucose -> Diglucosyl-1,2 dipalmitoylglycerol + UDP | cytosol | - | - | -
NCAIR synthetase and NCAIR mutase | ATP + H2CO3 + AIR -> ADP + Phosphate + H+ + 5'-Phosphoribosyl-4-carboxy-5-aminoimidazole | cytosol | - | - | -
Pyruvate decarboxylase | Glyoxalate + H+ -> CO2 + Formaldehyde | cytosol | 4.1.1.1 | - | -
RNA transcription | 0.5 CTP + 0.5 UTP + 2 ATP + 0.5 GTP + H2O -> RNA transcription + 2 ADP + 2 Phosphate + PPi | cytosol | - | - | -
Glutamyl-tRNA Reductase | 8 ATP + 8 NADPH + 8 L-Glutamate -> 8 NADP + 8 PPi + 8 AMP + 8 L-Glutamate1-semialdehyde | cytosol | 1.2.1.70, 6.1.1.17 | - | -
Hydrogen selenide:NADP+ oxidoreductase | 3 H2O + 3 NADPH + Selenide -> 3 NADP + 10 H+ + Selenite | cytosol | 1.8.1.2 | - | -
Hydrogen-sulfide:ferredoxin oxidoreductase | 7 H+ + Selenite + 6 Reducedferredoxin -> 3 H2O + Selenide + 6 Oxidizedferredoxin | cytosol | 1.8.7.1 | - | -

Genes: fus:HMPREF0409_00662, fne:FSDG_00524, fne:FSDG_00522, fne:FSDG_02241, vbl:L21SP4_02476, sta:STHERM_c19760, bvo:Pan97_30300, cad:Curi_c25190, azm:DM194_02820, pmob:HG718_01310, nmv:NITMOv2_0338, fus:HMPREF0409_01225, apv:Apar_0977, bbt:BBta_1068, fus:HMPREF0409_00920, fnc:HMPREF0946_00515, fus:HMPREF0409_02231, vei:Veis_0353, lagg:B0E33_10030, llm:llmg_2331, cfm:BJL90_05880, fus:HMPREF0409_00686, fus:HMPREF0409_00688, this:HZT40_01845, mtp:Mthe_1261, pcm:AY601_1670, srq:SR187_6300, fnu:FN0164, fne:FSDG_00794, fus:HMPREF0409_01039, tnr:Thena_1247, jda:BW727_100661, fus:HMPREF0409_00056, fus:HMPREF0409_01522, fne:FSDG_00375, rxy:Rxyl_1354, fne:FSDG_00985, oaq:DZC78_05535, alm:AO498_13515, dsa:Desal_2867, psf:PSE_3210, fus:HMPREF0409_01618, fnu:FN0941, hpaz:K756_11830, fnt:HMPREF0405_00895, rsa:RSal33209_0845, dat:HRM2_10850, pdf:CD630DERM_13110, fne:FSDG_00452, fus:HMPREF0409_01574, fus:HMPREF0409_01573, fnu:FN1745, sgn:SGRA_0649, hdi:HDIA_0030, fne:FSDG_01643, thl:TEH_10190, noh:G5V57_16060, fus:HMPREF0409_01141, gtl:EP073_00665, mbu:Mbur_1899, twi:Thewi_2388, mbu:Mbur_0878, dap:Dacet_1843, sua:Saut_0637, ddf:DEFDS_0225, fus:HMPREF0409_01960, bgm:CAL15_08045, gfe:Gferi_13455, hhy:Halhy_4875, fus:HMPREF0409_00140, phs:C2L64_40515, fus:HMPREF0409_00162, fpei:C4N17_06250, fus:HMPREF0409_00014, fnt:HMPREF0405_01917, fnc:HMPREF0946_02024, slp:Slip_0667, rhk:Kim5_PC00514